Phenylalanine, tyrosine, and tryptophan biosynthesis (aromatic amino acids) in an organism or community that the file does not name
Subsystem of S. cerevisiae genome-scale model (desmondlun/MOST), a genome-scale metabolic model of an organism or community that the file does not name. It holds 53 reactions.

reaction | equation | compartment | EC | gene rule | PMID
Aldehyde dehydrogenase [NAD(P)+] 1 | acetaldehyde + NAD(+) -> acetate + NADH | cytosol | 1.2.1.5 | - | -
Aldehyde dehydrogenase [NAD(P)+] 2 | acetaldehyde + NAD(+) -> acetate + NADH | cytosol | 1.2.1.5 | - | -
Potassium-activated aldehyde dehydrogenase, mitochondrial | acetaldehyde + NAD(+) -> acetate + NADH | mitochondria | 1.2.1.3 | - | -
Potassium-activated aldehyde dehydrogenase, mitochondrial | acetaldehyde + NADP(+) -> acetate + NADPH | mitochondria | 1.2.1.3 | - | -
Aldehyde dehydrogenase 5, mitochondrial | acetaldehyde + NADP(+) -> acetate + NADPH | mitochondria | 1.2.1.3 | - | -
Probable amidase | 2-phenylacetamide -> NH3 + phenylacetic acid | cytosol | 3.5.1.4 | - | -
Probable amidase | indole-3-acetamide -> indole-3-acetate + NH3 | cytosol | 3.5.1.4 | - | -
Phospho-2-keto-3-deoxyheptonate aldolase | D-erythrose 4-phosphate + phosphoenolpyruvate -> 2-dehydro-3-deoxy-D-arabino-heptonate 7-phosphate + phosphate | cytosol | 2.5.1.54 | - | -
3-dehydroquinate synthase | 2-dehydro-3-deoxy-D-arabino-heptonate 7-phosphate -> 3-dehydroquinate + phosphate | cytosol | 4.2.3.4 | - | -
3-dehydroquinate dehydratase | 3-dehydroquinate -> 3-dehydroshikimate | cytosol | 4.2.1.10 | - | -
Shikimate dehydrogenase | 3-dehydroshikimate + NADPH -> NADP(+) + shikimate | cytosol | 1.1.1.25 | - | -
Magnesium-activated aldehyde dehydrogenase, cytosolic | acetaldehyde + NADP(+) -> acetate + NADPH | cytosol | 1.2.1.3 | - | -
Prephenate dehydrogenase [NADP+] | NADP(+) + prephenate -> 3-(4-hydroxyphenyl)pyruvate + CO2 + NADPH | cytosol | 1.3.1.13 | - | -
Aspartate aminotransferase, mitochondrial | 3-(4-hydroxyphenyl)pyruvate + L-glutamate <-> 2-oxoglutarate + L-tyrosine | cytosol | 2.6.1.1 | - | -
Aspartate aminotransferase, cytoplasmic | 3-(4-hydroxyphenyl)pyruvate + L-glutamate <-> 2-oxoglutarate + L-tyrosine | cytosol | 2.6.1.1 | - | -
Aromatic amino acid aminotransferase 2 | L-glutamate + phenylpyruvate <-> 2-oxoglutarate + L-phenylalanine | cytosol | 2.6.1.- | - | -
Aromatic amino acid aminotransferase 1 | 3-(4-hydroxyphenyl)pyruvate + L-glutamate -> 2-oxoglutarate + L-tyrosine | cytosol | 2.6.1.- | - | -
Aromatic amino acid aminotransferase 2 | 3-(4-hydroxyphenyl)pyruvate + L-glutamate -> 2-oxoglutarate + L-tyrosine | cytosol | 2.6.1.- | - | -
4-hydroxyphenylpyruvate dioxygenase | 3-(4-hydroxyphenyl)pyruvate + oxygen -> CO2 + homogentisate | cytosol | 1.3.11.27 | - | -
Homogentisate 1,2-dioxygenase | homogentisate + oxygen -> 4-maleylacetoacetate | cytosol | 1.13.11.5 | - | -
Maleyl-acetoacetate isomerase | 4-maleylacetoacetate -> 4-fumarylacetoacetate | cytosol | 5.2.1.2 | - | -
Fumarylacetoacetase | 4-fumarylacetoacetate -> acetoacetate + fumarate | cytosol | 3.7.1.2 | - | -
Shikimate kinase | ATP + shikimate -> ADP + shikimate 3-phosphate | cytosol | 2.7.1.71 | - | -
3-phosphoshikimate 1-carboxyvinyltransferase | phosphoenolpyruvate + shikimate 3-phosphate -> 5-O-(1-carboxyvinyl)-3-phosphoshikimate + phosphate | cytosol | 2.5.1.19 | - | -
Chorismate synthase | 5-O-(1-carboxyvinyl)-3-phosphoshikimate -> chorismate + phosphate | cytosol | 4.2.3.5 | - | -
Chorismate mutase | chorismate -> prephenate | cytosol | 5.4.99.5 | - | -
Prephenate dehydratase | prephenate -> CO2 + phenylpyruvate | cytosol | 4.2.1.51 | - | -
Prephanate dehydrogenase | NAD(+) + prephenate -> 3-(4-hydroxyphenyl)pyruvate + CO2 + NADH | cytosol | 1.3.1.12 | - | -
Anthranilate synthase component 1 | chorismate + L-glutamine -> anthranilate + L-glutamate + pyruvate | cytosol | 4.1.3.27 | - | -
Anthranilate phosphoribosyltransferase | 5-phospho-alpha-D-ribose 1-diphosphate + anthranilate -> N-(5-phospho-D-ribosyl)anthranilate + diphosphate | cytosol | 2.4.2.18 | - | -
N-(5'-phosphoribosyl)anthranilate isomerase | N-(5-phospho-D-ribosyl)anthranilate -> 1-(2-carboxyphenylamino)-1-deoxy-D-ribulose 5-phosphate | cytosol | 5.3.1.24 | - | -
Indole-3-glycerol phosphate synthase | 1-(2-carboxyphenylamino)-1-deoxy-D-ribulose 5-phosphate -> CO2 + 1-(indol-3-yl)glycerol 3-phosphate | cytosol | 4.1.1.48 | - | -
Tryptophan synthase | 1-(indol-3-yl)glycerol 3-phosphate + L-serine -> D-glyceraldehyde 3-phosphate + L-tryptophan | cytosol | 4.2.1.20 | - | -
Indoleamine 2,3-dioxygenase family protein | L-tryptophan + oxygen -> L-formylkynurenine | cytosol | 1.13.11.- | - | -
Kynurenine formamidase | L-formylkynurenine -> formate + L-kynurenine | cytosol | 3.5.1.9 | - | -
Kynurenine 3-monooxygenase | L-kynurenine + NADPH + oxygen -> 3-hydroxykynurenine + NADP(+) | cytosol | 1.14.13.9 | - | -
Kynureninase | 3-hydroxykynurenine -> 3-hydroxyanthranilate + L-alanine | cytosol | 3.7.1.3 | - | -
3-hydroxyanthranilate 3,4-dioxygenase | 3-hydroxyanthranilate + oxygen -> 2-amino-3-carboxymuconate semialdehyde | cytosol | 1.13.11.6 | - | -
Picolinic acid decarboxylase | 2-amino-3-carboxymuconate semialdehyde -> 2-aminomuconic 6-semialdehyde + CO2 | cytosol | 4.1.1.45 | - | -
Hypothetical enzyme | 2-aminomuconic 6-semialdehyde + NAD(+) -> 2-aminomuconate + NADH | cytosol | 1.2.1.32 | - | -
Hypothetical enzyme | 2-aminomuconate + NADPH -> 2-oxoadipate + NADP(+) + NH3 | cytosol | 1.5.1.- | - | -
Kynureninase | L-kynurenine -> anthranilate + L-alanine | cytosol | 3.7.1.3 | - | -
Glutamine amidotransferase | chorismate + L-glutamine -> anthranilate + L-glutamate + pyruvate | cytosol | 4.1.3.27 | - | -
Anthranilate synthase component 2 | chorismate -> 4-hydroxybenzoate + pyruvate | cytosol | - | - | -
Phospho-2-keto-3-deoxyheptonate aldolase | D-erythrose 4-phosphate + phosphoenolpyruvate -> 2-dehydro-3-deoxy-D-arabino-heptonate 7-phosphate + phosphate | cytosol | 2.5.1.54 | - | -
Peroxisomal catalase A | 2 hydrogen peroxide -> oxygen | cytosol | 1.11.1.6 | - | -
Catalase T | 2 hydrogen peroxide -> oxygen | cytosol | 1.11.1.6 | - | -
Diamine transaminase | acetyl-CoA + spermidine -> CoA + N1-acetylspermidine | cytosol | 2.6.1.29 | - | -
Polyamine oxidase | N1-acetylspermidine + oxygen -> 3-aminopropanal + hydrogen peroxide + N-acetylputrescine | cytosol | 1.5.3.11 | - | -
Polyamine oxidase | N-acetylputrescine + oxygen -> 3-aminopropanal + 4-aminobutanal + hydrogen peroxide | cytosol | 1.5.3.11 | - | -
Diamine transaminase | acetyl-CoA + spermine -> CoA + N1-acetylspermine | cytosol | 2.6.1.29 | - | -
Polyamine oxidase | N1-acetylspermine + oxygen -> 3-aminopropanal + hydrogen peroxide + N1-acetylspermidine | cytosol | 1.5.3.11 | - | -
Inositol monophosphatase 2 | 1D-myo-inositol 3-phosphate -> myo-inositol + phosphate | cytosol | 3.1.3.25 | - | -